Pantothenate and CoA biosynthesis - Escherichia coli O6:K15:H31 536 (UPEC)
KEGG pathway ecp00770
Organism: Escherichia coli O6:K15:H31 536 (UPEC) (Prokaryotes > Bacteria > Enterobacteria > Escherichia)
Derived from the reference map by orthology, which does not show that the pathway is active here.
Class: Metabolism > Metabolism of cofactors and vitamins

[Pantothenate biosynthesis, valine/L-aspartate => pantothenate (module M00119, complete in this genome)]
Step 1: L-Valine <=> 3-Methyl-2-oxobutanoic acid. L-Valine + 2-Oxoglutarate <=> 3-Methyl-2-oxobutanoic acid + L-Glutamate (R01214, EC 2.6.1.42). Catalysed by branched-chain amino acid aminotransferase: ECP_3963.
Step 2: 3-Methyl-2-oxobutanoic acid => 2-Dehydropantoate. 5,10-Methylenetetrahydrofolate + 3-Methyl-2-oxobutanoic acid + H2O <=> Tetrahydrofolate + 2-Dehydropantoate (R01226, EC 2.1.2.11). Catalysed by 3-methyl-2-oxobutanoate hydroxymethyltransferase: ECP_0143.
Step 3: 2-Dehydropantoate <=> (R)-Pantoate. (R)-Pantoate + NADP+ <=> 2-Dehydropantoate + NADPH + H+ (R02472, EC 1.1.1.169). Catalysed by 2-dehydropantoate 2-reductase: ECP_0485.
Step 4: New starting compound: L-Aspartate => beta-Alanine. L-Aspartate <=> beta-Alanine + CO2 (R00489, EC 4.1.1.11). Catalysed by aspartate 1-decarboxylase: ECP_0139.
Step 5: (R)-Pantoate + beta-Alanine => Pantothenate. ATP + (R)-Pantoate + beta-Alanine <=> AMP + Diphosphate + Pantothenate (R02473, EC 6.3.2.1). Catalysed by pantoate--beta-alanine ligase: ECP_0142.

[Coenzyme A biosynthesis, pantothenate => CoA (module M00120, complete in this genome)]
Step 1: Pantothenate => D-4'-Phosphopantothenate. ATP + Pantothenate <=> ADP + D-4'-Phosphopantothenate (R03018, EC 2.7.1.33). Catalysed by type I pantothenate kinase: ECP_4188.
Step 2: D-4'-Phosphopantothenate => (R)-4'-Phosphopantothenoyl-L-cysteine. CTP + D-4'-Phosphopantothenate + L-Cysteine <=> CMP + Diphosphate + (R)-4'-Phosphopantothenoyl-L-cysteine (R04231, EC 6.3.2.5). Catalysed by phosphopantothenoylcysteine decarboxylase / phosphopantothenate---cysteine ligase: ECP_3737.
Step 3: (R)-4'-Phosphopantothenoyl-L-cysteine => Pantetheine 4'-phosphate. (R)-4'-Phosphopantothenoyl-L-cysteine <=> Pantetheine 4'-phosphate + CO2 (R03269, EC 4.1.1.36). Catalysed by phosphopantothenoylcysteine decarboxylase / phosphopantothenate---cysteine ligase: ECP_3737.
Step 4: Pantetheine 4'-phosphate <=> Dephospho-CoA. ATP + Pantetheine 4'-phosphate <=> Diphosphate + Dephospho-CoA (R03035, EC 2.7.7.3). Catalysed by pantetheine-phosphate adenylyltransferase: ECP_3732.
Step 5: Dephospho-CoA => CoA. ATP + Dephospho-CoA <=> ADP + CoA (R00130, EC 2.7.1.24). Catalysed by dephospho-CoA kinase: ECP_0104.

[Further reactions]
- Pantetheine 4'-phosphate <=> Dephospho-CoA. Dephospho-CoA + H2O <=> Pantetheine 4'-phosphate + AMP (R03036, EC 3.6.1.9). Catalysed by nucleoside triphosphate diphosphatase: ECP_2762.
- CoA + Apo-[acyl-carrier protein] => Acyl-carrier protein + Adenosine 3',5'-bisphosphate. CoA + Apo-[acyl-carrier protein] <=> Adenosine 3',5'-bisphosphate + Acyl-carrier protein (R01625, EC 2.7.8.7, 2.7.8.-). Catalysed by holo-[acyl-carrier protein] synthase: ECP_2565; 4'-phosphopantetheinyl transferase: ECP_3570, ECP_1982.
- Acyl-carrier protein => Pantetheine 4'-phosphate + Apo-[acyl-carrier protein]. Acyl-carrier protein + H2O <=> Pantetheine 4'-phosphate + Apo-[acyl-carrier protein] (R01623, EC 3.1.4.14). Catalysed by acyl carrier protein phosphodiesterase: ECP_0463.
- Pyruvate => (S)-2-Acetolactate. (S)-2-Acetolactate + CO2 <=> 2 Pyruvate (R00226, EC 2.2.1.6). Catalysed by acetolactate synthase I/II/III large subunit: ECP_0079, ECP_3878, ECP_3962; acetolactate synthase I/III small subunit: ECP_0080, ECP_3877.
- (S)-2-Acetolactate => (R)-2,3-Dihydroxy-3-methylbutanoate. (R)-2,3-Dihydroxy-3-methylbutanoate + NADP+ <=> (S)-2-Acetolactate + NADPH + H+ (R04439, EC 1.1.1.86). Catalysed by ketol-acid reductoisomerase: ECP_3967.
- (R)-2,3-Dihydroxy-3-methylbutanoate => 3-Methyl-2-oxobutanoic acid. (R)-2,3-Dihydroxy-3-methylbutanoate <=> 3-Methyl-2-oxobutanoic acid + H2O (R04441, EC 4.2.1.9). Catalysed by dihydroxy-acid dehydratase: ECP_3964.
- 5,6-Dihydrouracil <=> Uracil. 5,6-Dihydrouracil + NAD+ <=> Uracil + NADH + H+ (R00977, EC 1.3.1.1). Catalysed by dihydropyrimidine dehydrogenase (NAD+) subunit PreT: ECP_2185; dihydropyrimidine dehydrogenase (NAD+) subunit PreA: ECP_2186.
- 5,6-Dihydrouracil => 3-Ureidopropionate. 5,6-Dihydrouracil + H2O <=> 3-Ureidopropionate (R02269, EC 3.5.2.2). Catalysed by dihydropyrimidinase: ECP_2867.
- Pantetheine => Pantetheine 4'-phosphate. ATP + Pantetheine <=> ADP + Pantetheine 4'-phosphate (R02971, EC 2.7.1.33). Catalysed by type I pantothenate kinase: ECP_4188.
- N-((R)-Pantothenoyl)-L-cysteine => (R)-4'-Phosphopantothenoyl-L-cysteine. ATP + N-((R)-Pantothenoyl)-L-cysteine <=> ADP + (R)-4'-Phosphopantothenoyl-L-cysteine (R04391, EC 2.7.1.33). Catalysed by type I pantothenate kinase: ECP_4188.

[Modules complete in this genome]
- Valine/isoleucine biosynthesis, pyruvate => valine / 2-oxobutanoate => isoleucine (M00019)
- Pantothenate biosynthesis, valine/L-aspartate => pantothenate (M00119)
- Coenzyme A biosynthesis, pantothenate => CoA (M00120)
